One subsystem of AGORA2 Roseburia hominis A2 183, a genome-scale metabolic model of Roseburia hominis A2 183, version 2.01: 26 reactions and 21 genes.

reaction | equation | compartment | EC | gene rule | PMID
acyl-CoA dehydrogenase (Isobutiryl-CoA) | 2 isobutyryl-CoA(4-) + O2 => 2 2-Methylprop-2-enoyl-CoA + 2 H2O | cytosol | 1.3.8.1 | g.26995.CDS.318 or g.26995.CDS.1559 | -
dihydroxy-acid dehydratase (2,3-dihydroxy-3-methylbutanoate) | (R)-2,3-Dihydroxy-3-methylbutanoate => 3-methyl-2-oxobutanoate + H2O | cytosol | 4.2.1.9 | 585394.18.1256.peg | -
3-methyl-2-oxobutanoate synthase | 3-Carboxy-3-hydroxy-4-methylpentanoate + CoA + H+ <=> 3-methyl-2-oxobutanoate + Acetyl-CoA + H2O | cytosol | 2.3.3.13, 4.1.3.12 | 585394.18.2790.peg or 585394.18.55.peg | -
Valine Transaminase | 2-Oxoglutarate + L-valine <=> 3-methyl-2-oxobutanoate + L-glutamate | cytosol | 2.6.1.42, 2.6.1.6 | 585394.18.779_18.peg | -
Isoleucine Transaminase | 2-Oxoglutarate + L-isoleucine <=> 3-methyl-2-oxopentanoate + L-glutamate | cytosol | 2.6.1.42 | 585394.18.779_18.peg | -
2-oxoisovalerate dehydrogenase (acylating; 3-methyl-2-oxopentanoate) | 3-methyl-2-oxopentanoate + CoA + NAD+ => 2-methylbutanoyl-CoA(4-) + CO2 + NADH | cytosol | 1.2.1.25 | - | -
(S)-2-methylbutanoyl-CoA:oxygen 2,3-oxidoreductase | 2 2-methylbutanoyl-CoA(4-) + O2 => 2 2-methylcrotonoyl-CoA(4-) + 2 H2O | cytosol | 1.3.8.1 | g.26995.CDS.318 or g.26995.CDS.1559 | -
Leucine Transaminase | 2-Oxoglutarate + L-leucine <=> 4-methyl-2-oxopentanoate + L-glutamate | cytosol | 2.6.1.42, 2.6.1.6, 2.6.1.67 | 585394.18.779_18.peg | -
2-oxoisovalerate dehydrogenase (acylating; 4-methyl-2-oxopentaoate) | 4-methyl-2-oxopentanoate + CoA + NAD+ <=> CO2 + Isovaleryl-CoA + NADH | cytosol | 1.2.1.25 | - | -
3 hydroxyisobutyrate dehydrogenase | 3-hydroxy-2-methylpropanoate + NAD+ => 2-methyl-3-oxopropanoate + H+ + NADH | cytosol | 1.1.1.31 | g.26995.CDS.737 | -
(2R,3S)-3-methylmalate:NAD+ oxidoreductase | D-erythro-3-Methylmalate + NAD+ => 2-Oxobutanoate + CO2 + NADH | cytosol | - | 585394.18.1255.peg | -
(S)-2-Aceto-2-hydroxybutanoate pyruvate-lyase (carboxylating) | 2-Oxobutanoate + Hydroxy ethyl Thiamin diphosphate <=> (S)-2-Aceto-2-hydroxybutanoate + Thiamine diphosphate | cytosol | 2.2.1.6 | 585394.18.1257_6.peg or 585394.18.1627_7.peg or 585394.18.897_6.peg or 585394.18.898_7.peg | -
(S)-2-Aceto-2-hydroxybutanoate isomerase | (S)-2-Aceto-2-hydroxybutanoate <=> (R)-3-Hydroxy-3-methyl-2-oxopentanoate | cytosol | 1.1.1.86, 5.4.99.3 | g.26995.CDS.1201 | -
(R)-2,3-Dihydroxy-3-methylpentanoate:NADP+ oxidoreductase | (R)-2,3-Dihydroxy-3-methylpentanoate + NADP+ <=> (R)-3-Hydroxy-3-methyl-2-oxopentanoate + H+ + NADPH | cytosol | 1.1.1.86 | g.26995.CDS.1201 | -
ketol-acid reductoisomerase (2-Acetolactate) | (S)-2-Aceto-2-hydroxybutanoate + H+ + NADPH <=> (R)-2,3-Dihydroxy-3-methylpentanoate + NADP+ | cytosol | 1.1.1.86 | 585394.18.1626.peg | -
Dihydroxy-acid dehydratase (2,3-dihydroxy-3-methylpentanoate) | (R)-2,3-Dihydroxy-3-methylpentanoate => 3-methyl-2-oxopentanoate + H2O | cytosol | 4.2.1.9 | 585394.18.1256.peg | -
pyruvatethiamin diphosphate acetaldehydetransferase | H+ + Pyruvate + Thiamine diphosphate => CO2 + Hydroxy ethyl Thiamin diphosphate | cytosol | 2.2.1.6 | (585394.18.peg.1257 and 585394.18.peg.1627) or (585394.18.peg.897 and 585394.18.peg.898) | -
2-Acetolactate pyruvate-lyase (carboxylating) | (S)-2-Acetolactate + Thiamine diphosphate <=> Hydroxy ethyl Thiamin diphosphate + Pyruvate | cytosol | 2.2.1.6 | 585394.18.1257_6.peg or 585394.18.1627_7.peg or 585394.18.897_6.peg or 585394.18.898_7.peg | -
3-isopropylmalate dehydrogenase (EC 1.1.1.85) | 3-Carboxy-2-hydroxy-4-methylpentanoate + NAD+ <=> 3-Carboxy-4-methyl-2-oxopentanoate + H+ + NADH | cytosol | 1.1.1.85 | 585394.18.1255.peg | -
2-Oxo-4-methyl-3-carboxypentanoate decarboxylation | 3-Carboxy-4-methyl-2-oxopentanoate + H+ => 4-methyl-2-oxopentanoate + CO2 | cytosol | 1.1.1.85 | - | -
3-isopropylmalate dehydratase | 3-Carboxy-2-hydroxy-4-methylpentanoate <=> 2-Isopropylmaleate + H2O | cytosol | 4.2.1.33 | 585394.18.1618_16.peg or 585394.18.1619_15.peg | -
2-isopropylmalate hydratase | 2-Isopropylmaleate + H2O <=> 3-Carboxy-3-hydroxy-4-methylpentanoate | cytosol | 4.2.1.33 | 585394.18.1618_16.peg or 585394.18.1619_15.peg | -
ketol-acid reductoisomerase (2,3-dihydroxy-3-methylbutanoate) | (R)-2,3-Dihydroxy-3-methylbutanoate + NADP+ <=> (S)-2-Acetolactate + H+ + NADPH | cytosol | 1.1.1.86 | 585394.18.1626.peg | -
(S)-2-Acetolactate isomerase | (S)-2-Acetolactate <=> 2-Oxo-3-hydroxyisovalerate | cytosol | 5.4.99.3, 1.1.1.86 | 585394.18.1626.peg | -
ketol-acid reductoisomerase (2,3-dihydroxy-3-methylbutanoate) | (R)-2,3-Dihydroxy-3-methylbutanoate + NADP+ <=> 2-Oxo-3-hydroxyisovalerate + H+ + NADPH | cytosol | 1.1.1.86 | 585394.18.1626.peg | -
2-Methylacetyl-CoA thiolase | 2-methylacetoacetyl-CoA(4-) + CoA => Acetyl-CoA + Propanoyl-CoA | cytosol | 2.3.1.16 | g.26995.CDS.83 | -

Subsystem: Valine, leucine, and isoleucine metabolism